One subsystem of AGORA2 Clostridioides difficile M68, a genome-scale metabolic model of Clostridioides difficile M68, version 2.01: 14 reactions and 22 genes.

1. arabinose-5-phosphate isomerase, EC 5.3.1.13
   D-ribulose 5-phosphate(2-) ⇌ D-Arabinose 5-phosphate  (cytosol)
   Genes: CDM68_RS18780 or CDM68_RS15265
   MetaNetX MNXR300

2. altronate hydrolase, EC 4.2.1.7
   D-Altronate → 2-Dehydro-3-deoxy-D-gluconate + Water  (cytosol)
   Genes: WP_003426740.1 or CDM68_RS14795
   MetaNetX MNXR686

3. L-arabinose isomerase, EC 5.3.1.4
   L-arabinose ⇌ L-Ribulose  (cytosol)
   Genes: CDM68_RS12805
   MetaNetX MNXR5440

4. D-Galactono-1,4-lactone hydroxyacylhydrolase
   gamma-D-Galactonolactone + Water ⇌ D-Galactonate + proton  (cytosol)
   Genes: WP_003425914.1

5. ATP:D-galacturonate 1-phosphotransferase
   ATP + D-Galacturonate ⇌ ADP + D-Galacturonate 1-phosphate  (cytosol)
   Genes: CDM68_RS02980

6. glucuronate isomerase (D-glucuronate), EC 5.3.1.12
   D-glucuronate ⇌ D-Fructuronate  (cytosol)
   Genes: WP_003429789.1
   MetaNetX MNXR2849

7. glucuronate isomerase (D-galacturonate), EC 5.3.1.12
   D-Galacturonate ⇌ D-Tagaturonate  (cytosol)
   Genes: WP_003429789.1
   MetaNetX MNXR84894

8. lacaldehyde reductase (R-propane-1,2-diol forming), EC 1.1.1.77
   proton + (R)-lactaldehyde + Nicotinamide adenine dinucleotide - reduced ⇌ (R)-propane-1,2-diol + Nicotinamide adenine dinucleotide  (cytosol)
   Genes: WP_003429067.1
   MetaNetX MNXR30684

9. Lacaldehyde reductase (R-propane-1,2-diol forming), NADPH, EC 1.1.1.21
   proton + (R)-lactaldehyde + Nicotinamide adenine dinucleotide phosphate - reduced ⇌ (R)-propane-1,2-diol + Nicotinamide adenine dinucleotide phosphate  (cytosol)
   Genes: CDM68_RS09815
   MetaNetX MNXR15079

10. L-ribulose-5-phosphate 3-epimerase, EC 5.1.3.22, 5.-.-.-
   L-Ribulose 5-phosphate ⇌ L-Xylulose 5-phosphate  (cytosol)
   Genes: 699037.5.2448_38.peg or 699037.5.2725_38.peg or 699037.5.3223_38.peg
   MetaNetX MNXR5347

11. L-ribulose-phosphate 4-epimerase, EC 5.1.3.4
   L-Ribulose 5-phosphate ⇌ D-xylulose 5-phosphate(2-)  (cytosol)
   Genes: WP_003425519.1 or WP_003430392.1 or CDM68_RS11655
   MetaNetX MNXR4588

12. UDP galactose:undecaprenyl-phosphate galactose phosphotransferase
   Undecaprenyl phosphate + UDP-D-galactose(2-) ⇌ alpha-D-Galactosyl-diphosphoundecaprenol + UMP  (cytosol)
   Genes: CDM68_RS14330

13. UDPglucoseNAD+ oxidoreductase, EC 1.1.1.22
   Water + 2 Nicotinamide adenine dinucleotide + UDPglucose ⇌ 3 proton + 2 Nicotinamide adenine dinucleotide - reduced + UDP-D-glucuronate  (cytosol)
   Genes: CDM68_RS14270
   MetaNetX MNXR70030

14. xylose isomerase, EC 5.3.1.5
   aldehydo-D-xylose ⇌ D-xylulose  (cytosol)
   Genes: (WP_021393548.1 or CDM68_RS15450) or (CDM68_RS17005 or WP_021388288.1)
   MetaNetX MNXR93714

Genes: CDM68_RS18780, CDM68_RS15265, WP_003426740.1, CDM68_RS14795, CDM68_RS12805, WP_003425914.1, CDM68_RS02980, WP_003429789.1, WP_003429067.1, CDM68_RS09815, 699037.5.2448_38.peg, 699037.5.2725_38.peg, 699037.5.3223_38.peg, WP_003425519.1, WP_003430392.1, CDM68_RS11655, CDM68_RS14330, CDM68_RS14270, WP_021393548.1, CDM68_RS15450, CDM68_RS17005, WP_021388288.1

Subsystem: Pentose and glucuronate interconversions